One subsystem of AGORA2 Escherichia coli KTE217, a genome-scale metabolic model of Escherichia coli KTE217, version 2.01: 3 reactions and 8 genes.

- 2 H+ + 2 superoxide -> Hydrogen peroxide + O2 in the cytosol. Superoxide Dismutase (EC 1.15.1.1), encoded by A179_RS22070 or (A179_RS11105 or WP_000007283.1) or A179_RS11150 or WP_001298528.1. KEGG R00275; MetaNetX MNXR104498.
- Hydrogen peroxide + Reduced thioredoxin -> 2 H2O + Oxidized thioredoxin in the cytosol. hydrogen peroxide reductase (thioredoxin) (EC 1.11.1.7), encoded by A179_RS22800. MetaNetX MNXR84323.
- 2 Hydrogen peroxide -> 2 H2O + O2 in the cytosol. Hydrogen-Peroxide:Hydrogen-Peroxide Oxidoreductase Ec:1.11.1.6, encoded by (A179_RS21895 or A179_RS10745) or (A179_RS21895 or A179_RS10745). MetaNetX MNXR1045.

Subsystem: ROS detoxification